One subsystem of AGORA2 Streptococcus agalactiae GB00092, a genome-scale metabolic model of Streptococcus agalactiae GB00092, version 2.01: 22 reactions and 21 genes.

1. Carbamoyl-Phosphate Synthase (Glutamine-Hydrolysing), EC 6.3.5.5
   2 ATP + L-glutamine + H2O + Bicarbonate => 2 ADP + Carbamoyl phosphate + L-glutamate + 2 H+ + phosphate  (cytosol)
   Genes: 1154900.3.1845_1.peg or 1154900.3.1846_4.peg or 1154900.3.922_1.peg or 1154900.3.923_4.peg

2. aspartate carbamoyltransferase, EC 2.1.3.2
   L-aspartate + Carbamoyl phosphate => N-Carbamoyl-L-aspartate + H+ + phosphate  (cytosol)
   Genes: 1154900.3.1847_5.peg

3. Dihydroorotase, EC 3.5.2.3
   (S)-dihydroorotate + H2O <=> N-Carbamoyl-L-aspartate + H+  (cytosol)
   Genes: 1154900.3.1628_6.peg or 1154900.3.1827_6.peg or 1154900.3.1848_6.peg

4. CTP Synthase (Glutamine), EC 6.3.4.2
   ATP + L-glutamine + H2O + UTP => ADP + CTP + L-glutamate + 2 H+ + phosphate  (cytosol)
   Genes: 1154900.3.2080_19.peg

5. Fumarate dependent DHORD, EC 1.3.98.1
   (S)-dihydroorotate + Fumarate => Orotate + Succinate  (cytosol)
   Genes: 1154900.3.140_9.peg

6. Orotidine-5-phosphate pyrophosphate phosphoribosyltransferase, EC 2.4.2.10
   Orotate + 5-Phospho-alpha-D-ribose 1-diphosphate => Orotidine 5-phosphate + Diphosphate  (cytosol)
   Genes: 1154900.3.1849_13.peg

7. Orotidine-5-Phosphate Decarboxylase, EC 4.1.1.23
   H+ + Orotidine 5-phosphate => CO2 + UMP  (cytosol)
   Genes: 1154900.3.1850_14.peg

8. Uridine Kinase (ATP:Uridine), EC 2.7.1.213, 2.7.1.48
   ATP + Uridine => ADP + H+ + UMP  (cytosol)
   Genes: SAG0309_RS117020 or udk

9. cytidine kinase (dCTP:Cytidine), EC 2.7.1.48
   Cytidine + dCTP => CMP + dCDP + H+  (cytosol)
   Genes: SAG0309_RS117020

10. cytidine kinase (dUTP:Cytidine), EC 2.7.1.48
   Cytidine + dUTP => CMP + dUDP + H+  (cytosol)
   Genes: SAG0309_RS117020

11. cytidine kinase (dATP:Cytidine), EC 2.7.1.48
   Cytidine + dATP => CMP + dADP + H+  (cytosol)
   Genes: SAG0309_RS117020

12. cytidine kinase (dGTP:Cytidine), EC 2.7.1.48
   Cytidine + dGTP => CMP + dGDP + H+  (cytosol)
   Genes: SAG0309_RS117020

13. cytidine kinase (dTTP:Cytidine), EC 2.7.1.48
   Cytidine + dTTP => CMP + dTDP + H+  (cytosol)
   Genes: SAG0309_RS117020

14. uridine kinase (GTP:Uridine), EC 2.7.1.48
   GTP + Uridine => GDP + H+ + UMP  (cytosol)
   Genes: SAG0309_RS117020 or udk

15. uridine kinase (ITP:Uridine), EC 2.7.1.48
   ITP(3-) + Uridine => H+ + IDP(3-) + UMP  (cytosol)
   Genes: SAG0309_RS117020 or udk

16. uridine kinase (UTP:Uridine), EC 2.7.1.48
   Uridine + UTP => H+ + UDP + UMP  (cytosol)
   Genes: SAG0309_RS117020

17. uridine kinase (dCTP:Uridine), EC 2.7.1.48
   dCTP + Uridine => dCDP + H+ + UMP  (cytosol)
   Genes: SAG0309_RS117020

18. uridine kinase (dUTP:Uridine), EC 2.7.1.48
   dUTP + Uridine => dUDP + H+ + UMP  (cytosol)
   Genes: SAG0309_RS117020

19. uridine kinase (dATP:Uridine), EC 2.7.1.48
   dATP + Uridine => dADP + H+ + UMP  (cytosol)
   Genes: SAG0309_RS117020

20. uridine kinase (dGTP:Uridine), EC 2.7.1.48
   dGTP + Uridine => dGDP + H+ + UMP  (cytosol)
   Genes: SAG0309_RS117020

21. uridine kinase (dTTP:Uridine), EC 2.7.1.48
   dTTP + Uridine => dTDP + H+ + UMP  (cytosol)
   Genes: SAG0309_RS117020

22. yUMP synthetase, EC 4.2.1.70
   alpha-D-Ribose 5-phosphate + uracil <=> H2O + Pseudouridine 5-phosphate  (cytosol)
   Genes: (SAG0309_RS112020 and SAG0309_RS113455) or (unknown gene and SAG0309_RS117640 and unknown gene and (SAG0309_RS114650 or WP_001222207.1) and (SAG0309_RS115020 or SAG0309_RS117135) and unknown gene)

Genes: 1154900.3.1847_5.peg, 1154900.3.1845_1.peg, 1154900.3.1846_4.peg, 1154900.3.922_1.peg, 1154900.3.923_4.peg, 1154900.3.2080_19.peg, 1154900.3.140_9.peg, 1154900.3.1628_6.peg, 1154900.3.1827_6.peg, 1154900.3.1848_6.peg, 1154900.3.1850_14.peg, 1154900.3.1849_13.peg, SAG0309_RS117020, udk, SAG0309_RS112020, SAG0309_RS113455, SAG0309_RS117640, SAG0309_RS114650, WP_001222207.1, SAG0309_RS115020, SAG0309_RS117135

Subsystem: Pyrimidine synthesis